Phosphatidylcholine biosynthesis PC(15:1(9Z)/15:1(11Z)) (PW002852)

Organism: Saccharomyces cerevisiae S288C
Source: YMDB

Proteins
Phosphatidylethanolamine N-methyltransferase (PEM1, YGR157W, P05374); Methylene-fatty-acyl-phospholipid synthase (OPI3, YJR073C, P05375)

Metabolites
S-Adenosylhomocysteine; S-Adenosylmethionine; S-Adenosyl-L-methionine; hydron; PA(16:0/16:1(9Z)); PC(15:1(9Z)/15:1(11Z))trimethyl(2-{[(2R)-2-[(11Z)-pentadec-11-enoyloxy]-3-[(9Z)-pentadec-9-enoyloxy]propyl phosphono]oxy}ethyl)azaniumC38H72NO8P; PE-NMe2(15:1(9Z)/15:1(11Z)); PE-NMe(15:1(9Z)/15:1(11Z)); PE(15:1(9Z)/15:1(11Z))

Reactions of these enzymes among the pathway's metabolites
1. PE(15:1(9Z)/15:1(11Z)) + S-Adenosylmethionine => PE-NMe(15:1(9Z)/15:1(11Z)) + Hydrogen Ion + S-Adenosylhomocysteine; enzyme: Phosphatidylethanolamine N-methyltransferase (PEM1)
2. PE-NMe(15:1(9Z)/15:1(11Z)) + S-Adenosyl-L-methionine => PE-NMe2(15:1(9Z)/15:1(11Z)) + S-Adenosylhomocysteine + hydron; enzyme: Methylene-fatty-acyl-phospholipid synthase (OPI3)
3. PE-NMe(15:1(9Z)/15:1(11Z)) + S-Adenosylmethionine => PE-NMe2(15:1(9Z)/15:1(11Z)) + S-Adenosylhomocysteine + Hydrogen Ion; enzyme: Methylene-fatty-acyl-phospholipid synthase (OPI3)